EMBL GEMs Bacillus smithii DSM 4216: 4 hydroxyphenylacetate catabolism
Organism: Bacillus smithii DSM 4216
5 reactions and 3 genes.
The model file names no subsystems; reactions are grouped by the subsystem or pathway that their identifiers have in BiGG, VMH, KEGG or MetaCyc, so a group may be only a fragment of its pathway.

- FADH2 + O2 + 4-Hydroxyphenylacetate → FAD + H2O + 3-4-Dihydroxyphenylacetate in the cytosol. 4 hydroxyphenylacetate 3 monooxygenase FADH2 (EC 1.14.14.9), encoded by BSM4216_RS03025 [WP_048622694_1].
- O2 + 3-4-Dihydroxyphenylacetate → H+ + 2-Hydroxy-5-carboxymethylmuconate-Semialdehyde in the cytosol. 3 4 dihydroxyphenylacetate 2 3 dioxygenase (EC 1.13.11.15), no gene assigned.
- H2O + NAD+ + 2-Hydroxy-5-carboxymethylmuconate-Semialdehyde → 2 H+ + NADH + 5-Carboxymethyl-2-hydroxymuconate in the cytosol. 4 carboxy 2 hydroxymuconate 6 semialdehyde dehydrogenase (EC 1.2.1.60), encoded by BSM4216_RS03870 [WP_048622800_1].
- H+ + NADH + O2 + 4-Hydroxyphenylacetate → H2O + NAD+ + 3-4-Dihydroxyphenylacetate in the cytosol. 4 hydroxyphenylacetate 3 monooxygenase nadh (EC 1.14.14.9), encoded by BSM4216_RS03025 [WP_048622694_1].
- H+ + 5-Carboxy-2-oxohept-3-enedioate → CO2 + 2-Hydroxyhepta-2-4-dienedioate in the cytosol. 5 carboxy 2 oxohept 3 enedioate decarboxylation, encoded by BSM4216_RS04305 [WP_048622857_1].

Genes: BSM4216_RS03025, BSM4216_RS03870, BSM4216_RS04305